SRR9206468.asm1 (Gibbons-Lab/2021_microbiome_course_data): Terpenoid backbone biosynthesis
Organism: an organism or community that the file does not name
3 reactions and 3 genes.
The model file names no subsystems; reactions are grouped by the subsystem or pathway that their identifiers have in BiGG, VMH, KEGG or MetaCyc, so a group may be only a fragment of its pathway.

reaction | equation | compartment | EC | gene rule | PMID
Geranylgeranyltranstransferase | Geranylgeranyl diphosphate + Isopentenyl diphosphate => All trans Pentaprenyl diphosphate + Diphosphate | cytosol | 2.5.1.81 | k141_16_8 or k141_69_114 | -
Trans pentaprenyltranstransferase | Isopentenyl diphosphate + All trans Pentaprenyl diphosphate => All trans Hexaprenyl diphosphate + Diphosphate | cytosol | 2.5.1.- | k141_16_8 | -
2C-methyl-D-erythritol 2,4 cyclodiphosphate dehydratase | 2-C-methyl-D-erythritol 2,4-cyclodiphosphate + NADPH => 1-hydroxy-2-methyl-2-(E)-butenyl 4-diphosphate + H2O + NADP+ | cytosol | - | k141_28_52 | -

Genes: k141_16_8, k141_69_114, k141_28_52